# Cardiolipin Biosynthesis CL(i-12:0/i-14:0/i-18:0/i-20:0) (SMP0051939, PW052847)

Organism: Homo sapiens
Category: Disease

## Description
Cardiolipin (CL) is an important component of the inner mitochondrial membrane where it constitutes about 20% of the total lipid composition. It is essential for the optimal function of numerous enzymes that are involved in mitochondrial energy metabolism. (Wikipedia) Cardiolipin biosynthesis occurs mainly in the mitochondria, but there also exists an alternative synthesis route for CDP-diacylglycerol that takes place in the endoplasmic reticulum. This second route may supplement this pathway. All membrane-localized enzymes are coloured dark green in the image. First, dihydroxyacetone phosphate (or glycerone phosphate) from glycolysis is used by the cytosolic enzyme glycerol-3-phosphate dehydrogenase [NAD(+)] to synthesize sn-glycerol 3-phosphate. Second, the mitochondrial outer membrane enzyme glycerol-3-phosphate acyltransferase esterifies an acyl-group to the sn-1 position of sn-glycerol 3-phosphate to form 1-acyl-sn-glycerol 3-phosphate (lysophosphatidic acid or LPA). Third, the enzyme 1-acyl-sn-glycerol-3-phosphate acyltransferase converts LPA into phosphatidic acid (PA or 1,2-diacyl-sn-glycerol 3-phosphate) by esterifying an acyl-group to the sn-2 position of the glycerol backbone. PA is then transferred to the inner mitochondrial membrane to continue cardiolipin synthesis. Fourth, magnesium-dependent phosphatidate cytidylyltransferase catalyzes the conversion of PA into CDP-diacylglycerol. Fifth, CDP-diacylglycerol--glycerol-3-phosphate 3-phosphatidyltransferase synthesizes phosphatidylglycerophosphate (PGP). Sixth, phosphatidylglycerophosphatase and protein-tyrosine phosphatase dephosphorylates PGP to form phosphatidylglycerol (PG). Last, cardiolipin synthase catalyzes the synthesis of cardiolipin by transferring a phosphatidyl group from a second CDP-diacylglycerol to PG. It requires a divalent metal cation cofactor. Newly synthesized cardiolipins undergo remodeling, a process carried out by the enzyme tafazzin. A mutated tafazzin gene disrupts this post-synthetic remodeling and causes Barth syndrome (BTHS), an X-linked human disease (PMID: 16973164). BTHS patients seem to lack acyl specificity and consequently, many potential cardiolipin species can exist (PMID: 16226238).

## Reactions and transport
1. NADH + Dihydroxyacetone phosphate + Hydrogen Ion => NAD + Glycerol 3-phosphate; catalysed by Glycerol-3-phosphate dehydrogenase [NAD(+)], cytoplasmic (GPD1)
2. Isododecanoyl-CoA + Glycerol 3-phosphate => Coenzyme A + LPA(i-12:0/0:0); catalysed by Glycerol-3-phosphate acyltransferase 1, mitochondrial (GPAM)
3. LPA(i-12:0/0:0) + Isotetradecanoyl-CoA => Coenzyme A + PA(i-12:0/i-14:0); catalysed by 1-acyl-sn-glycerol-3-phosphate acyltransferase epsilon (AGPAT5)
4. PA(i-12:0/i-14:0) + Cytidine triphosphate => Pyrophosphate + CDP-DG(i-12:0/i-14:0); catalysed by Phosphatidate cytidylyltransferase 2 (CDS2); EC 2.7.7.41
5. Glycerol 3-phosphate + CDP-DG(i-12:0/i-14:0) => Cytidine monophosphate + PGP(i-12:0/i-14:0); catalysed by CDP-diacylglycerol--glycerol-3-phosphate 3-phosphatidyltransferase, mitochondrial (PGS1); EC 2.7.8.5
6. PGP(i-12:0/i-14:0) + Water => PG(i-12:0/i-14:0) + Phosphate; catalysed by Phosphatidylglycerophosphatase and protein-tyrosine phosphatase 1 (PTPMT1)
7. PG(i-12:0/i-14:0) + CDP-DG(i-18:0/i-20:0) => Cytidine monophosphate + CL(i-12:0/i-14:0/i-18:0/i-20:0); catalysed by Cardiolipin synthase (CRLS1)

## Linked pathways
Glycolysis via Dihydroxyacetone phosphate

## Proteins
Phosphatidate cytidylyltransferase 2 (CDS2, O95674); Cardiolipin synthase (CRLS1, Q9UJA2); CDP-diacylglycerol--glycerol-3-phosphate 3-phosphatidyltransferase, mitochondrial (PGS1, Q32NB8); Glycerol-3-phosphate acyltransferase 1, mitochondrial (GPAM, Q9HCL2); Glycerol-3-phosphate dehydrogenase [NAD(+)], cytoplasmic (GPD1, P21695); Phosphatidylglycerophosphatase and protein-tyrosine phosphatase 1 (PTPMT1, Q8WUK0); 1-acyl-sn-glycerol-3-phosphate acyltransferase epsilon (AGPAT5, Q9NUQ2)

## Metabolites
CDP-DG(i-12:0/i-14:0); CDP-DG(i-18:0/i-20:0); CL(i-12:0/i-14:0/i-18:0/i-20:0); Coenzyme A; Cytidine monophosphate; Cytidine triphosphate; Dihydroxyacetone phosphate; Glycerol 3-phosphate; Hydrogen Ion; Isododecanoyl-CoA; Isotetradecanoyl-CoA; LPA(i-12:0/0:0); NAD; NADH; PA(i-12:0/i-14:0); PG(i-12:0/i-14:0); PGP(i-12:0/i-14:0); Phosphate; Pyrophosphate; Water

## References
PMID 16678169, PMID 21173190, PMID 22409430, PMID 18238778, PMID 16460752, PMID 24549054, PMID 7772607, PMID 14702039, PMID 17974005